Cardiolipin Biosynthesis CL(i-14:0/i-17:0/i-12:0/a-25:0)[rac] (PW549945)

Organism: Mus musculus
Category: Metabolic
Propagated by homology from PW477255

Summary
Cardiolipin (CL) is an important component of the inner mitochondrial membrane where it constitutes about 20% of the total lipid composition. It is essential for the optimal function of numerous enzymes that are involved in mitochondrial energy metabolism (Wikipedia). Cardiolipin biosynthesis occurs mainly in the mitochondria, but there also exists an alternative synthesis route for CDP-diacylglycerol that takes place in the endoplasmic reticulum. This second route may supplement this pathway. All membrane-localized enzymes are coloured dark green in the image. First, dihydroxyacetone phosphate (or glycerone phosphate) from glycolysis is used by the cytosolic enzyme glycerol-3-phosphate dehydrogenase [NAD(+)] to synthesize sn-glycerol 3-phosphate. Second, the mitochondrial outer membrane enzyme glycerol-3-phosphate acyltransferase esterifies an acyl-group to the sn-1 position of sn-glycerol 3-phosphate to form 1-acyl-sn-glycerol 3-phosphate (lysophosphatidic acid or LPA). Third, the enzyme 1-acyl-sn-glycerol-3-phosphate acyltransferase converts LPA into phosphatidic acid (PA or 1,2-diacyl-sn-glycerol 3-phosphate) by esterifying an acyl-group to the sn-2 position of the glycerol backbone. PA is then transferred to the inner mitochondrial membrane to continue cardiolipin synthesis. Fourth, magnesium-dependent phosphatidate cytidylyltransferase catalyzes the conversion of PA into CDP-diacylglycerol. Fifth, CDP-diacylglycerol--glycerol-3-phosphate 3-phosphatidyltransferase synthesizes phosphatidylglycerophosphate (PGP). Sixth, phosphatidylglycerophosphatase and protein-tyrosine phosphatase dephosphorylates PGP to form phosphatidylglycerol (PG). Last, cardiolipin synthase catalyzes the synthesis of cardiolipin by transferring a phosphatidyl group from a second CDP-diacylglycerol to PG. It requires a divalent metal cation cofactor.

Proteins
Glycerol-3-phosphate dehydrogenase [NAD(+)], cytoplasmic (Gpd1, P13707); Glycerol-3-phosphate dehydrogenase [NAD(+)], cytoplasmic (Gpd1, Q5DTS5); 1-Acyl-sn-glycerol-3-phosphate acyltransferase epsilon (Agpat5, Q9D1E8); 1-acyl-sn-glycerol-3-phosphate acyltransferase epsilon (Agpat5, Q8CGN6); Phosphatidate cytidylyltransferase 2 (Cds2, Q99L43); Phosphatidate cytidylyltransferase 2 (Cds2, Q6NSU1); CDP-diacylglycerol--glycerol-3-phosphate 3-phosphatidyltransferase, mitochondrial (Pgs1, Q8BHF7); CDP-diacylglycerol--glycerol-3-phosphate 3-phosphatidyltransferase, mitochondrial (Pgs1, Q8R4R7); Phosphatidylglycerophosphatase and protein-tyrosine phosphatase 1 (Ptpmt1, Q66GT5); Phosphatidylglycerophosphatase and protein-tyrosine phosphatase 1 (Ptpmt1, Q9D622); Glycerol-3-phosphate acyltransferase; Cardiolipin synthase

Genes in the diagram
Gpam, Crls1

Metabolites
CDP-DG(i-12:0/a-25:0); CDP-DG(i-14:0/i-17:0); Coenzyme A; Cytidine monophosphate; Cytidine triphosphate; Dihydroxyacetone phosphate; Glycerol 3-phosphate; Hydrogen Ion; Isoheptadecanoyl-CoA; Isotetradecanoyl-CoA; LysoPA(i-14:0/0:0); NAD; NADH; PA(i-14:0/i-17:0); PG(16:0/16:0); PGP(i-14:0/i-17:0); Phosphate; Pyrophosphate; Water

Reactions among these elements
1. Dihydroxyacetone phosphate + NADH => Glycerol 3-phosphate + NAD; catalyst: Glycerol-3-phosphate dehydrogenase [NAD(+)], cytoplasmic (Gpd1)
2. Isotetradecanoyl-CoA + Glycerol 3-phosphate => Coenzyme A + LysoPA(i-14:0/0:0); catalyst: Glycerol-3-phosphate acyltransferase
3. LysoPA(i-14:0/0:0) + Isoheptadecanoyl-CoA => PA(i-14:0/i-17:0) + Coenzyme A; catalyst: 1-Acyl-sn-glycerol-3-phosphate acyltransferase epsilon
4. Cytidine triphosphate + PA(i-14:0/i-17:0) => Pyrophosphate + CDP-DG(i-14:0/i-17:0); catalyst: Phosphatidate cytidylyltransferase 2
5. CDP-DG(i-14:0/i-17:0) + Glycerol 3-phosphate => PGP(i-14:0/i-17:0) + Cytidine monophosphate; catalyst: CDP-diacylglycerol--glycerol-3-phosphate 3-phosphatidyltransferase, mitochondrial